A KEGG organism pathway
Organism: Bdellovibrio bacteriovorus W (Prokaryotes > Bacteria > Bdellovibrionota > Bdellovibrio)
The steps and any description are KEGG's general ones. This genome's genes are matched to them by orthology.

[Reaction sequence 1]
1) Pantothenate => D-4'-Phosphopantothenate. ATP + Pantothenate <=> ADP + D-4'-Phosphopantothenate (R03018, EC 2.7.1.33). Catalysed by type III pantothenate kinase: BDW_13130.
2) D-4'-Phosphopantothenate => (R)-4'-Phosphopantothenoyl-L-cysteine. CTP + D-4'-Phosphopantothenate + L-Cysteine <=> CMP + Diphosphate + (R)-4'-Phosphopantothenoyl-L-cysteine (R04231, EC 6.3.2.5). Catalysed by phosphopantothenoylcysteine decarboxylase / phosphopantothenate---cysteine ligase: BDW_13125.
3) (R)-4'-Phosphopantothenoyl-L-cysteine => Pantetheine 4'-phosphate. (R)-4'-Phosphopantothenoyl-L-cysteine <=> Pantetheine 4'-phosphate + CO2 (R03269, EC 4.1.1.36). Catalysed by phosphopantothenoylcysteine decarboxylase / phosphopantothenate---cysteine ligase: BDW_13125.
4) Pantetheine 4'-phosphate <=> Dephospho-CoA. ATP + Pantetheine 4'-phosphate <=> Diphosphate + Dephospho-CoA (R03035, EC 2.7.7.3). Catalysed by pantetheine-phosphate adenylyltransferase: BDW_02145.
5) Dephospho-CoA => CoA. ATP + Dephospho-CoA <=> ADP + CoA (R00130, EC 2.7.1.24). Catalysed by dephospho-CoA kinase: BDW_11545.

[Reaction sequence 2]
1) L-Valine <=> 3-Methyl-2-oxobutanoic acid. L-Valine + 2-Oxoglutarate <=> 3-Methyl-2-oxobutanoic acid + L-Glutamate (R01214, EC 2.6.1.42). Catalysed by branched-chain amino acid aminotransferase: BDW_11905.
2) 3-Methyl-2-oxobutanoic acid => 2-Dehydropantoate. 5,10-Methylenetetrahydrofolate + 3-Methyl-2-oxobutanoic acid + H2O <=> Tetrahydrofolate + 2-Dehydropantoate (R01226, EC 2.1.2.11). Catalysed by 3-methyl-2-oxobutanoate hydroxymethyltransferase: panB (BDW_13115).
3) 2-Dehydropantoate <=> (R)-Pantoate. (R)-Pantoate + NADP+ <=> 2-Dehydropantoate + NADPH + H+ (R02472, EC 1.1.1.169). Catalysed by 2-dehydropantoate 2-reductase: BDW_13110.
4) New starting compound: L-Aspartate => beta-Alanine. L-Aspartate <=> beta-Alanine + CO2 (R00489, EC 4.1.1.11). Catalysed by aspartate 1-decarboxylase: BDW_13135.
5) (R)-Pantoate + beta-Alanine => Pantothenate. ATP + (R)-Pantoate + beta-Alanine <=> AMP + Diphosphate + Pantothenate (R02473, EC 6.3.2.1). Catalysed by pantoate--beta-alanine ligase: BDW_13120.

[Further reactions]
* 3-Aminopropanal => beta-Alanine. 3-Aminopropanal + NAD+ + H2O <=> beta-Alanine + NADH + H+ (R00904, EC 1.2.1.3). Catalysed by aldehyde dehydrogenase (NAD+): BDW_06625.
* Pantetheine 4'-phosphate <=> Dephospho-CoA. Dephospho-CoA + H2O <=> Pantetheine 4'-phosphate + AMP (R03036, EC 3.6.1.9). Catalysed by nucleoside triphosphate diphosphatase: BDW_05060.
* Pantetheine => Pantetheine 4'-phosphate. ATP + Pantetheine <=> ADP + Pantetheine 4'-phosphate (R02971, EC 2.7.1.33). Catalysed by type III pantothenate kinase: BDW_13130.
* N-((R)-Pantothenoyl)-L-cysteine => (R)-4'-Phosphopantothenoyl-L-cysteine. ATP + N-((R)-Pantothenoyl)-L-cysteine <=> ADP + (R)-4'-Phosphopantothenoyl-L-cysteine (R04391, EC 2.7.1.33). Catalysed by type III pantothenate kinase: BDW_13130.

The pathway described above: Pantothenate and CoA biosynthesis - Bdellovibrio bacteriovorus W
KEGG pathway bbw00770
Class: Metabolism > Metabolism of cofactors and vitamins

[Modules complete in this genome]
* Coenzyme A biosynthesis, pantothenate => CoA (M00120)
